One subsystem of Model Exported from COBRA Toolbox (hongzhonglu/yeast_GEM_multi_omics_analysis), a genome-scale metabolic model of Saccharomyces cerevisiae S288C: 213 reactions and 89 genes.

reaction | equation | compartment | EC | gene rule | PMID
ATPase, cytosolic | ATP + H2O → ADP + H+ + phosphate | cytoplasm | - | (PMP1 [YCR024C-A] and PMP2 [YEL017C-A] and PMA1 [YGL008C]) or (PMP1 [YCR024C-A] and PMP2 [YEL017C-A] and PMA2 [YPL036W]) or YND1 [YER005W] | -
(R,R)-butanediol transport | (R,R)-2,3-butanediol (s_0035) ⇌ (R,R)-2,3-butanediol (s_0036) | cytoplasm | - | - | -
2-methylbutyl transport | 2-methylbutyl acetate (s_0172) → 2-methylbutyl acetate (s_0173) | cytoplasm | - | - | -
5-formyltetrahydrofolic acid transport | 5-formyltetrahydrofolic acid (s_0320) ⇌ 5-formyltetrahydrofolic acid (s_0319) | cytoplasm | - | - | -
8-Amino-7-oxononanoate transport | 8-amino-7-oxononanoate (s_0354) + H+ (s_0796) ⇌ 8-amino-7-oxononanoate (s_0352) + H+ (s_0794) | cytoplasm | - | BIO5 [YNR056C] | -
acetic ester transport | ethyl acetate (s_0685) → ethyl acetate (s_0686) | cytoplasm | - | - | -
adenine transport | adenine (s_0384) + H+ (s_0796) → adenine (s_0383) + H+ (s_0794) | cytoplasm | - | FCY2 [YER056C] or FCY21 [YER060W] or FCY22 [YER060W-A] | -
ammonia transport | ammonium (s_0420) ⇌ ammonium (s_0419) | cytoplasm | - | ATO3 [YDR384C] or MEP1 [YGR121C] or MEP2 [YNL142W] or MEP3 [YPR138C] | -
choline transport | choline (s_0513) + H+ (s_0796) → choline (s_0512) + H+ (s_0794) | cytoplasm | - | HNM1 [YGL077C] | -
cytosine transport | cytosine (s_0546) + H+ (s_0796) → cytosine (s_0545) + H+ (s_0794) | cytoplasm | - | FCY2 [YER056C] or FCY21 [YER060W] or FCY22 [YER060W-A] or TPN1 [YGL186C] | -
D-fructose transport | D-fructose (s_0554) → D-fructose (s_0553) | cytoplasm | - | HXT15 [YDL245C] or HXT7 [YDR342C] or HXT6 [YDR343C] or HXT3 [YDR345C] or HXT13 [YEL069C] or HXT10 [YFL011W] or HXT4 [YHR092C] or HXT1 [YHR094C] or HXT5 [YHR096C] or HXT8 [YJL214W] or HXT9 [YJL219W] or HXT16 [YJR158W] or HXT2 [YMR011W] or HXT17 [YNR072W] or HXT11 [YOL156W] | -
D-mannose transport | D-mannose (s_0572) + H+ (s_0796) → D-mannose (s_0571) + H+ (s_0794) | cytoplasm | - | HXT15 [YDL245C] or HXT7 [YDR342C] or HXT1 [YHR094C] or HXT6 [YDR343C] or HXT3 [YDR345C] or HXT13 [YEL069C] or HXT10 [YFL011W] or HXT5 [YHR096C] or HXT8 [YJL214W] or HXT9 [YJL219W] or HXT16 [YJR158W] or HXT17 [YNR072W] or HXT11 [YOL156W] | -
ethanolamine transport | ethanolamine (s_0684) ⇌ ethanolamine (s_0683) | cytoplasm | - | HNM1 [YGL077C] | -
folic acid transport | folate (s_0720) ⇌ folate (s_0719) | cytoplasm | - | - | -
glucose transport | D-glucose (s_0565) → D-glucose (s_0563) | cytoplasm | - | HXT15 [YDL245C] or MPH2 [YDL247W] or HXT7 [YDR342C] or HXT6 [YDR343C] or HXT3 [YDR345C] or STL1 [YDR536W] or HXT13 [YEL069C] or HXT10 [YFL011W] or HXT4 [YHR092C] or HXT1 [YHR094C] or HXT5 [YHR096C] or HXT8 [YJL214W] or HXT9 [YJL219W] or HXT16 [YJR158W] or MPH3 [YJR160C] or GAL2 [YLR081W] or HXT2 [YMR011W] or HXT17 [YNR072W] or HXT11 [YOL156W] or CIN10 [YDR387C] | -
glycine transport | H+ (s_0796) + L-glycine (s_1004) ⇌ H+ (s_0794) + L-glycine (s_1003) | cytoplasm | - | AGP1 [YCL025C] or GAP1 [YKR039W] or TAT2 [YOL020W] or PUT4 [YOR348C] or DIP5 [YPL265W] | -
guanine transport | guanine (s_0788) + H+ (s_0796) ⇌ guanine (s_0787) + H+ (s_0794) | cytoplasm | - | FCY2 [YER056C] or FCY21 [YER060W] or FCY22 [YER060W-A] | -
inositol transport | H+ (s_0796) + myo-inositol (s_1154) → H+ (s_0794) + myo-inositol (s_1153) | cytoplasm | - | ITR1 [YDR497C] or ITR2 [YOL103W] | -
iron (II) transport | iron(2+) (s_0925) → iron(2+) (s_0924) | cytoplasm | - | FET4 [YMR319C] or FET3 [YMR058W] | -
isoamyl acetate transport | isoamyl acetate (s_0927) → isoamyl acetate (s_0928) | cytoplasm | - | - | -
isobutyl acetate transport | isobutyl acetate (s_0935) → isobutyl acetate (s_0936) | cytoplasm | - | - | -
L-alanine transport | H+ (s_0796) + L-alanine (s_0956) ⇌ H+ (s_0794) + L-alanine (s_0955) | cytoplasm | - | AGP1 [YCL025C] or GAP1 [YKR039W] or PUT4 [YOR348C] or DIP5 [YPL265W] | -
L-arganine transport | H+ (s_0796) + L-arginine (s_0966) ⇌ H+ (s_0794) + L-arginine (s_0965) | cytoplasm | - | CAN1 [YEL063C] or GAP1 [YKR039W] or ALP1 [YNL270C] | -
L-asparagine transport | H+ (s_0796) + L-asparagine (s_0970) ⇌ H+ (s_0794) + L-asparagine (s_0969) | cytoplasm | - | AGP1 [YCL025C] or GNP1 [YDR508C] or GAP1 [YKR039W] or DIP5 [YPL265W] | -
L-aspartate transport | H+ (s_0796) + L-aspartate (s_0974) ⇌ H+ (s_0794) + L-aspartate (s_0973) | cytoplasm | - | AGP3 [YFL055W] or GAP1 [YKR039W] or DIP5 [YPL265W] | -
L-cystine transport | H+ (s_0796) + L-cysteine (s_0982) ⇌ H+ (s_0794) + L-cysteine (s_0981) | cytoplasm | - | BAP2 [YBR068C] or TAT1 [YBR069C] or AGP1 [YCL025C] or BAP3 [YDR046C] or GNP1 [YDR508C] or GAP1 [YKR039W] or TAT2 [YOL020W] | -
L-glutamate transport | H+ (s_0796) + L-glutamate (s_0992) ⇌ H+ (s_0794) + L-glutamate (s_0991) | cytoplasm | - | AGP1 [YCL025C] or AGP3 [YFL055W] or GAP1 [YKR039W] or DIP5 [YPL265W] | -
L-glutamine transport | H+ (s_0796) + L-glutamine (s_1000) ⇌ H+ (s_0794) + L-glutamine (s_0999) | cytoplasm | - | AGP1 [YCL025C] or GNP1 [YDR508C] or GAP1 [YKR039W] or DIP5 [YPL265W] | -
L-histidine transport | H+ (s_0796) + L-histidine (s_1007) ⇌ H+ (s_0794) + L-histidine (s_1006) | cytoplasm | - | TAT1 [YBR069C] or HIP1 [YGR191W] or GAP1 [YKR039W] | -
L-isoleucine transport | H+ (s_0796) + L-isoleucine (s_1017) ⇌ H+ (s_0794) + L-isoleucine (s_1016) | cytoplasm | - | BAP2 [YBR068C] or TAT1 [YBR069C] or AGP1 [YCL025C] or BAP3 [YDR046C] or GAP1 [YKR039W] | -
L-leucine transport | H+ (s_0796) + L-leucine (s_1022) ⇌ H+ (s_0794) + L-leucine (s_1021) | cytoplasm | - | BAP2 [YBR068C] or TAT1 [YBR069C] or AGP1 [YCL025C] or BAP3 [YDR046C] or GNP1 [YDR508C] or GAP1 [YKR039W] | -
L-lysine transport | H+ (s_0796) + L-lysine (s_1026) ⇌ H+ (s_0794) + L-lysine (s_1025) | cytoplasm | - | GAP1 [YKR039W] or LYP1 [YNL268W] | -
L-methionine transport | H+ (s_0796) + L-methionine (s_1030) ⇌ H+ (s_0794) + L-methionine (s_1029) | cytoplasm | - | BAP2 [YBR068C] or AGP1 [YCL025C] or BAP3 [YDR046C] or GNP1 [YDR508C] or MUP1 [YGR055W] or MUP3 [YHL036W] or GAP1 [YKR039W] | -
L-phenylalanine transport | H+ (s_0796) + L-phenylalanine (s_1033) ⇌ H+ (s_0794) + L-phenylalanine (s_1032) | cytoplasm | - | BAP2 [YBR068C] or AGP1 [YCL025C] or BAP3 [YDR046C] or GAP1 [YKR039W] or TAT2 [YOL020W] | -
L-serine transport | H+ (s_0796) + L-serine (s_1041) ⇌ H+ (s_0794) + L-serine (s_1039) | cytoplasm | - | AGP1 [YCL025C] or GNP1 [YDR508C] or AGP3 [YFL055W] or GAP1 [YKR039W] or DIP5 [YPL265W] or TMS1 [YDR105C] | -
L-threonine transport | H+ (s_0796) + L-threonine (s_1046) ⇌ H+ (s_0794) + L-threonine (s_1045) | cytoplasm | - | AGP1 [YCL025C] or GNP1 [YDR508C] or GAP1 [YKR039W] | -
L-tryptophan transport | H+ (s_0796) + L-tryptophan (s_1049) ⇌ H+ (s_0794) + L-tryptophan (s_1048) | cytoplasm | - | BAP2 [YBR068C] or TAT1 [YBR069C] or BAP3 [YDR046C] or GAP1 [YKR039W] or TAT2 [YOL020W] | -
L-tyrosine transport | H+ (s_0796) + L-tyrosine (s_1052) ⇌ H+ (s_0794) + L-tyrosine (s_1051) | cytoplasm | - | BAP2 [YBR068C] or TAT1 [YBR069C] or AGP1 [YCL025C] or BAP3 [YDR046C] or GAP1 [YKR039W] or TAT2 [YOL020W] | -
L-valine transport | H+ (s_0796) + L-valine (s_1057) ⇌ H+ (s_0794) + L-valine (s_1056) | cytoplasm | - | BAP2 [YBR068C] or TAT1 [YBR069C] or AGP1 [YCL025C] or BAP3 [YDR046C] or GAP1 [YKR039W] | -
nicotinate transport | nicotinate (s_1220) ⇌ nicotinate (s_1219) | cytoplasm | - | TNA1 [YGR260W] | -
pantothenate transport | (R)-pantothenate (s_0032) + H+ (s_0796) ⇌ (R)-pantothenate (s_0031) + H+ (s_0794) | cytoplasm | - | FEN2 [YCR028C] | -
phenethyl acetate transport | phenethyl acetate (s_1316) → phenethyl acetate (s_1317) | cytoplasm | - | - | -
phosphate transport | H+ (s_0796) + phosphate (s_1324) ⇌ H+ (s_0794) + phosphate (s_1322) | cytoplasm | - | PHO89 [YBR296C] or PHO87 [YCR037C] or PHO90 [YJL198W] or PHO84 [YML123C] or PHO91 [YNR013C] | -
potassium transport | H+ (s_0796) + potassium (s_1374) ⇌ H+ (s_0794) + potassium (s_1373) | cytoplasm | - | NHX1 [YDR456W] or TRK1 [YJL129C] | -
putrescine excretion | putrescine (s_1389) → putrescine (s_1390) | cytoplasm | - | TPO5 [YKL174C] | - Closed in the default model.
pyridoxine symport | H+ (s_0796) + pyridoxine (s_1397) ⇌ H+ (s_0794) + pyridoxine (s_1396) | cytoplasm | - | TPN1 [YGL186C] | -
S-adenosyl-L-methionine transport | H+ (s_0796) + S-adenosyl-L-methionine (s_1418) → H+ (s_0794) + S-adenosyl-L-methionine (s_1416) | cytoplasm | - | SAM3 [YPL274W] | -
sodium proton antiporter | H+ (s_0796) + sodium (s_1437) ⇌ H+ (s_0794) + sodium (s_1438) | cytoplasm | - | NHX1 [YDR456W] or NHA1 [YLR138W] | -
spermine transport | H+ (s_0794) + spermine (s_1443) ⇌ H+ (s_0796) + spermine (s_1442) | cytoplasm | - | TPO2 [YGR138C] or TPO1 [YLL028W] or TPO4 [YOR273C] or TPO3 [YPR156C] | -
sulfate uniport | sulphate (s_1468) → sulphate (s_1467) | cytoplasm | - | SUL1 [YBR294W] or SUL2 [YLR092W] | -
taurine transport | taurine (s_1471) ⇌ taurine (s_1472) | cytoplasm | - | - | -
uridine transport | H+ (s_0796) + uridine (s_1557) → H+ (s_0794) + uridine (s_1556) | cytoplasm | - | FUI1 [YBL042C] | -
water diffusion | H2O (s_0805) ⇌ H2O (s_0803) | cytoplasm | - | AQY2 [YLL052C] or AQY1 [YPR192W] | -
2-isopropylmalate transport | 2-isopropylmalate (s_0162) ⇌ 2-isopropylmalate (s_0163) | cytoplasm | - | - | -
2-methyl-1-butanol transport | 2-methylbutanol (s_0169) ⇌ 2-methylbutanol (s_0170) | cytoplasm | - | - | -
2-methylbutanal transport | 2-methylbutanal (s_0166) ⇌ 2-methylbutanal (s_0167) | cytoplasm | - | - | -
2-methylpropanal transport | isobutyraldehyde (s_0937) ⇌ isobutyraldehyde (s_0938) | cytoplasm | - | - | -
2-phenylethanol transport | 2-phenylethanol (s_0186) ⇌ 2-phenylethanol (s_0185) | cytoplasm | - | - | -
3-methyl-oxopentanoate trasport | (S)-3-methyl-2-oxopentanoate (s_0058) ⇌ (S)-3-methyl-2-oxopentanoate (s_0056) | cytoplasm | - | - | -
3-methylbutanal transport | 3-methylbutanal (s_0234) ⇌ 3-methylbutanal (s_0235) | cytoplasm | - | - | -
4-aminobenzoate transport | 4-aminobenzoate (s_0271) ⇌ 4-aminobenzoate (s_0272) | cytoplasm | - | - | -
7,8-diaminononanoate transport | 7,8-diaminononanoate (s_0342) ⇌ 7,8-diaminononanoate (s_0341) | cytoplasm | - | - | -
acetaldehyde transport | acetaldehyde (s_0360) ⇌ acetaldehyde (s_0359) | cytoplasm | - | - | -
citrate transport | citrate (s_0523) ⇌ citrate (s_0522) | cytoplasm | - | - | -
CO2 transport | carbon dioxide (s_0456) ⇌ carbon dioxide (s_0458) | cytoplasm | - | - | -
D-glucosamine 6-phosphate uniport | alpha-D-glucosamine 6-phosphate (s_0413) ⇌ alpha-D-glucosamine 6-phosphate (s_0412) | cytoplasm | - | - | -
deoxyadenosine transport | 2'-deoxyadenosine (s_0133) → 2'-deoxyadenosine (s_0132) | cytoplasm | - | - | -
deoxycytidine transport | deoxycytidine (s_0611) → deoxycytidine (s_0610) | cytoplasm | - | - | -
deoxyguanosine transport | 2'-deoxyguanosine (s_0135) → 2'-deoxyguanosine (s_0134) | cytoplasm | - | - | -
deoxyinosine transport | 2'-deoxyinosine (s_0137) → 2'-deoxyinosine (s_0136) | cytoplasm | - | - | -
deoxyuridine transport | 2'-deoxyuridine (s_0139) → 2'-deoxyuridine (s_0138) | cytoplasm | - | FUI1 [YBL042C] | -
dTTP uniport | dTTP (s_0651) ⇌ dTTP (s_0650) | cytoplasm | - | - | -
ethanol transport | ethanol (s_0680) ⇌ ethanol (s_0681) | cytoplasm | - | - | -
myristate (n-C14:0) transport | myristate (s_1163) ⇌ myristate (s_1161) | cytoplasm | - | - | -
formate transport | fumarate (s_0726) ⇌ fumarate (s_0725) | cytoplasm | - | - | -
glycoaldehyde transport | glycolaldehyde (s_0776) ⇌ glycolaldehyde (s_0775) | cytoplasm | - | - | -
guanosine transport | guanosine (s_0791) → guanosine (s_0790) | cytoplasm | - | - | -
H+ diffusion | H+ (s_0796) → H+ (s_0794) | cytoplasm | - | - | -
hexadecanoate (n-C16:0) transport | palmitate (s_1288) ⇌ palmitate (s_1286) | cytoplasm | - | FAT1 [YBR041W] | -
hexadecenoate (n-C16:1) transport | palmitoleate (s_1295) ⇌ palmitoleate (s_1293) | cytoplasm | - | FAT1 [YBR041W] | -
hypoxanthine transport | hypoxanthine (s_0844) ⇌ hypoxanthine (s_0843) | cytoplasm | - | - | -
indole-3-acetaldehyde transport | indol-3-ylacetaldehyde (s_0850) ⇌ indol-3-ylacetaldehyde (s_0851) | cytoplasm | - | - | -
inosine transport | inosine (s_0857) → inosine (s_0856) | cytoplasm | - | - | -
isoamyl alcohol transport | isoamylol (s_0929) ⇌ isoamylol (s_0930) | cytoplasm | - | - | -
isobutyl alcohol transport | isobutanol (s_0932) ⇌ isobutanol (s_0933) | cytoplasm | - | - | -
L-arabinitol transport | L-arabinitol (s_0962) ⇌ L-arabinitol (s_0961) | cytoplasm | - | - | -
L-homoserine transport | L-homoserine (s_1015) ⇌ L-homoserine (s_1014) | cytoplasm | - | - | -
L-malate transport | (S)-malate (s_0067) ⇌ (S)-malate (s_0066) | cytoplasm | - | - | -
alpha-ketoglutarate/malate transporter | (S)-malate (s_0067) + 2-oxoglutarate (s_0180) ⇌ (S)-malate (s_0066) + 2-oxoglutarate (s_0181) | cytoplasm | - | - | -
2-oxoglutarate transport | 2-oxoglutarate (s_0181) ⇌ 2-oxoglutarate (s_0180) | cytoplasm | - | - | -
L-sorbose transport | L-sorbose (s_1044) ⇌ L-sorbose (s_1043) | cytoplasm | - | HXT15 [YDL245C] or HXT7 [YDR342C] or HXT6 [YDR343C] or HXT3 [YDR345C] or HXT13 [YEL069C] or HXT10 [YFL011W] or HXT4 [YHR092C] or HXT5 [YHR096C] or HXT8 [YJL214W] or HXT9 [YJL219W] or HXT16 [YJR158W] or HXT17 [YNR072W] or HXT11 [YOL156W] | -
NMN transport | NMN (s_1225) → NMN (s_1224) | cytoplasm | - | - | -
O2 transport | oxygen (s_1277) ⇌ oxygen (s_1275) | cytoplasm | - | - | -
octadecanoate (n-C18:0) transport | stearate (s_1450) ⇌ stearate (s_1449) | cytoplasm | - | FAT1 [YBR041W] | -
oxaloacetate transport | oxaloacetate (s_1271) ⇌ oxaloacetate (s_1272) | cytoplasm | - | - | -
PAP uniport | adenosine 3',5'-bismonophosphate (s_0391) ⇌ adenosine 3',5'-bismonophosphate (s_0390) | cytoplasm | - | - | -
phenylacetaldehyde transport | phenylacetaldehyde (s_1318) ⇌ phenylacetaldehyde (s_1319) | cytoplasm | - | - | -
succinate transport | succinate (s_1459) ⇌ succinate (s_1458) | cytoplasm | - | - | -
thymidine transport | thymidine (s_1494) ⇌ thymidine (s_1493) | cytoplasm | - | - | -
tryptophol transport | tryptophol (s_1529) ⇌ tryptophol (s_1530) | cytoplasm | - | - | -
xanthine transport | 9H-xanthine (s_0358) ⇌ 9H-xanthine (s_0357) | cytoplasm | - | - | -
xanthosine transport | xanthosine (s_1564) → xanthosine (s_1563) | cytoplasm | - | - | -
14-demethyllanosterol transport | 14-demethyllanosterol (s_2766) ⇌ 14-demethyllanosterol (s_0122) | cytoplasm | - | - | -
ergosta-5,7,22,24(28)-tetraen-3beta-ol transport | ergosta-5,7,22,24(28)-tetraen-3beta-ol (s_2768) ⇌ ergosta-5,7,22,24(28)-tetraen-3beta-ol (s_0662) | cytoplasm | - | - | -
octanoate (n-C8:0) transport | octanoate (s_1250) ⇌ octanoate (s_1248) | cytoplasm | - | - | -
decanoate (n-C10:0) transport | decanoate (s_0597) ⇌ decanoate (s_0595) | cytoplasm | - | - | -
laurate (n-C12:0) transport | laurate (s_1067) ⇌ laurate (s_1065) | cytoplasm | - | FAT1 [YBR041W] | -
octadecenoate (n-C18:1) transport | oleate (s_2826) ⇌ oleate (s_1260) | cytoplasm | - | FAT1 [YBR041W] | -
Broad-range acid phosphatase DET1 (EC 3.1.3.-) (Decreased ergosterol transport protein 1) | ATP + H2O + sterols ⇌ ADP + H+ + phosphate + sterols | cytoplasm | - | DET1 [YDR051C] or YOL075C | -
glycerol 2-phosphate(2-) transport | glycerol 2-phosphate(2-) (s_4063) ⇌ glycerol 2-phosphate(2-) (s_4062) | cytoplasm | - | - | -
L-Threonine phosphate transport in via proton symport | H+ (s_0796) + O-phospho-L-threonine (s_4065) ⇌ H+ (s_0794) + O-phospho-L-threonine (s_4064) | cytoplasm | - | - | -
Guanosine transport via proton symport | H+ (s_0796) + guanosine 2'-monophosphate (s_4067) ⇌ H+ (s_0794) + guanosine 2'-monophosphate (s_4066) | cytoplasm | - | - | -
Guanosine transport via proton symport(for 3'-GMP) | H+ (s_0796) + 3'-GMP (s_4069) ⇌ H+ (s_0794) + 3'-GMP (s_4068) | cytoplasm | - | - | -
2-Phosphoglycolate transport in/out via proton symport | H+ (s_0796) + 2-phosphoglycolate (s_4070) ⇌ H+ (s_0794) + 2-phosphoglycolate (s_4071) | cytoplasm | - | - | -
cysteamine S-phosphate transport via proton symport | cysteamine S-phosphate (s_4075) ⇌ cysteamine S-phosphate (s_4072) | cytoplasm | - | - | -
2-aminobutyrate transport | H+ (s_0796) + 2-aminobutanoate (s_4080) ⇌ H+ (s_0794) + 2-aminobutanoate (s_4079) | cytoplasm | - | - | -
Uridine 2'-phosphate transport in via proton symport | H+ (s_0796) + uridine 2'-phosphate (s_4082) ⇌ H+ (s_0794) + uridine 2'-phosphate (s_4081) | cytoplasm | - | - | -
3'-UMP transport in via proton symport | H+ (s_0796) + 3'-UMP (s_4084) ⇌ H+ (s_0794) + 3'-UMP (s_4083) | cytoplasm | - | - | -
Gly-Met transport via proton symport | H+ (s_0796) + Gly-Met (s_4085) ⇌ H+ (s_0794) + Gly-Met (s_4086) | cytoplasm | - | DAL5 [YJR152W] or PTR2 [YKR093W] | -
N-phosphocreatine transport | H+ (s_0796) + N-phosphocreatine (s_4090) ⇌ H+ (s_0794) + N-phosphocreatine (s_4088) | cytoplasm | - | - | -
creatinine transport | H+ (s_0796) + creatinine (s_4091) ⇌ H+ (s_0794) + creatinine (s_4089) | cytoplasm | - | - | -
L-arginine phosphate transport in/out via proton symport | H+ (s_0796) + N(omega)-phospho-L-arginine (s_4093) ⇌ H+ (s_0794) + N(omega)-phospho-L-arginine (s_4092) | cytoplasm | - | - | -
Tripolyphosphate transport in via proton symport | H+ (s_0796) + triphosphate (s_4099) ⇌ H+ (s_0794) + triphosphate (s_4098) | cytoplasm | - | - | -
Cytidine- 2'- Monophosphate transport in via proton symport | H+ (s_0796) + cytidine 2'-phosphate (s_4101) ⇌ H+ (s_0794) + cytidine 2'-phosphate (s_4100) | cytoplasm | - | - | -
2',3'-Cyclic UMP transport in via proton symport | H+ (s_0796) + 2',3'-cyclic UMP (s_4103) ⇌ H+ (s_0794) + 2',3'-cyclic UMP (s_4102) | cytoplasm | - | - | -
3-Sulfino-L-alanine transport via proton antiport | H+ (s_0796) + 3-sulfino-L-alanine (s_4105) ⇌ H+ (s_0794) + 3-sulfino-L-alanine (s_4104) | cytoplasm | - | - | -
3AMP transport via diffusion (extracellular to periplasm) | 3'-AMP (s_4107) ⇌ 3'-AMP (s_4106) | cytoplasm | - | - | -
Palatinose transport in via proton symport | H+ (s_0796) + 6-O-alpha-D-glucopyranosyl-D-fructofuranose (s_4109) ⇌ H+ (s_0794) + 6-O-alpha-D-glucopyranosyl-D-fructofuranose (s_4108) | cytoplasm | - | - | -
Acetylcysteine transport via proton symport | H+ (s_0796) + N-acetyl-L-cysteine (s_4111) ⇌ H+ (s_0794) + N-acetyl-L-cysteine (s_4110) | cytoplasm | - | - | -
etrathionate transport via diffusion | tetrathionate (s_4114) ⇌ tetrathionate (s_4112) | cytoplasm | - | - | -
5-Dehydro-D-gluconate transport via proton symport | H+ (s_0796) + 5-dehydro-D-gluconate (s_4118) ⇌ H+ (s_0794) + 5-dehydro-D-gluconate (s_4117) | cytoplasm | - | - | -
ala-L-asp-L transport via proton symport | H+ (s_0796) + Ala-Asp (s_4119) ⇌ H+ (s_0794) + Ala-Asp (s_4120) | cytoplasm | - | DAL5 [YJR152W] or PTR2 [YKR093W] | -
2',3'-Cyclic CMP transport in via proton symport | H+ (s_0796) + 2',3'-cyclic CMP (s_4127) ⇌ H+ (s_0794) + 2',3'-cyclic CMP (s_4126) | cytoplasm | - | - | -
Methanol diffusion | methanol (s_4123) → methanol (s_4124) | cytoplasm | - | - | -
alpha-Methyl-D-glucoside transport via proton symport | H+ (s_0796) + methyl alpha-D-glucopyranoside (s_4125) ⇌ H+ (s_0794) + methyl alpha-D-glucopyranoside (s_4122) | cytoplasm | - | - | -
D-tagatose uptake via diffusion | D-tagatose (s_4130) ⇌ D-tagatose (s_4128) | cytoplasm | - | HXT15 [YDL245C] or HXT7 [YDR342C] or HXT6 [YDR343C] or HXT3 [YDR345C] or HXT13 [YEL069C] or HXT10 [YFL011W] or HXT4 [YHR092C] or HXT1 [YHR094C] or HXT5 [YHR096C] or HXT8 [YJL214W] or HXT9 [YJL219W] or HXT16 [YJR158W] or HXT2 [YMR011W] or HXT17 [YNR072W] or HXT11 [YOL156W] | -
Ala-Gln transport via proton symport | H+ (s_0796) + Ala-Gln (s_4034) ⇌ H+ (s_0794) + Ala-Gln (s_4035) | cytoplasm | - | DAL5 [YJR152W] or PTR2 [YKR093W] | -
Ala-Thr transport via proton symport (extracellular to cytosol) | H+ (s_0796) + Ala-Thr (s_4040) ⇌ H+ (s_0794) + Ala-Thr (s_4041) | cytoplasm | - | DAL5 [YJR152W] or PTR2 [YKR093W] | -
Gly-Asn transport via proton symport (extracellular to cytosol) | H+ (s_0796) + Gly-Asn (s_4053) ⇌ H+ (s_0794) + Gly-Asn (s_4054) | cytoplasm | - | DAL5 [YJR152W] or PTR2 [YKR093W] | -
glycerol 1-phosphate transport | glycerol 1-phosphate (s_4049) ⇌ glycerol 1-phosphate (s_4048) | cytoplasm | - | - | -
D-O-Phosphoserine transport in/out via proton symport | H+ (s_0796) + O-phosphonatooxy-D-serine(2-) (s_4078) ⇌ H+ (s_0794) + O-phosphonatooxy-D-serine(2-) (s_4077) | cytoplasm | - | - | -
L-alanyl-L-glutamate transport in via proton symport | H+ (s_0796) + Ala-Glu (s_4037) ⇌ H+ (s_0794) + Ala-Glu (s_4038) | cytoplasm | - | DAL5 [YJR152W] or PTR2 [YKR093W] | -
L-Cysteate transport via proton symport | H+ (s_0796) + L-cysteate (s_4139) ⇌ H+ (s_0794) + L-cysteate (s_4138) | cytoplasm | - | - | -
2-Hydroxyethanesulfonate transport via proton symport | H+ (s_0796) + 2-hydroxyethane-1-sulfonate (s_4116) ⇌ H+ (s_0794) + 2-hydroxyethane-1-sulfonate (s_4115) | cytoplasm | - | - | -
3-Oxalomalate transport via proton symport | H+ (s_0796) + 3-oxalomalate(3-) (s_4137) ⇌ H+ (s_0794) + 3-oxalomalate(3-) (s_4136) | cytoplasm | - | - | -
Gly-Gln transport via proton symport | H+ (s_0796) + Gly-Gln (s_4056) ⇌ H+ (s_0794) + Gly-Gln (s_4057) | cytoplasm | - | DAL5 [YJR152W] or PTR2 [YKR093W] | -
N-Acetylmethionine transport via proton symport | H+ (s_0796) + N(alpha)-acetyl-L-methionine (s_4135) ⇌ H+ (s_0794) + N(alpha)-acetyl-L-methionine (s_4134) | cytoplasm | - | - | -
Phosphotyrosine transport via proton symport | H+ (s_0796) + O(4)-phospho-L-tyrosine (s_4097) ⇌ H+ (s_0794) + O(4)-phospho-L-tyrosine (s_4096) | cytoplasm | - | - | -
Ala-His transport via proton symport | H+ (s_0796) + Ala-His (s_4050) ⇌ H+ (s_0794) + Ala-His (s_4051) | cytoplasm | - | DAL5 [YJR152W] or PTR2 [YKR093W] | -
thymidine 3-monophosphate transport | thymidine 3'-monophosphate (s_4045) ⇌ thymidine 3'-monophosphate (s_4044) | cytoplasm | - | - | -
thymidine 5-monophosphate transport | thymidine 5'-monophosphate (s_4047) ⇌ thymidine 5'-monophosphate (s_4046) | cytoplasm | - | - | -
Gly-Glu transport via proton symport (extracellular to cytosol) | H+ (s_0796) + Gly-Glu (s_4059) ⇌ H+ (s_0794) + Gly-Glu (s_4060) | cytoplasm | - | DAL5 [YJR152W] or PTR2 [YKR093W] | -
23cGMP transport via diffusion (extracellular to periplasm) | 2',3'-cyclic GMP (s_4095) ⇌ 2',3'-cyclic GMP (s_4094) | cytoplasm | - | - | -
D-Glycerate 2-phosphate transport in/out via proton symport | H+ (s_0796) + 2-phospho-D-glyceric acid (s_4141) ⇌ 2-phospho-D-glyceric acid (s_0188) + H+ (s_0794) | cytoplasm | - | - | -
3-Phospho-D-glycerate transport in/out via proton symport | H+ (s_0796) + 3-phosphonato-D-glycerate(3-) (s_4142) ⇌ 3-phosphonato-D-glycerate(3-) (s_0260) + H+ (s_0794) | cytoplasm | - | - | -
D-glucose 1-phosphate transport via diffusion | D-glucose 1-phosphate (s_4145) ⇌ D-glucose 1-phosphate (s_0567) | cytoplasm | - | - | -
carbamoyl phosphate nuclear transport via diffusion | carbamoyl phosphate (s_4146) ⇌ carbamoyl phosphate (s_0455) | cytoplasm | - | - | -
Met-Ala transport via proton symport (extracellular to cytosol) | H+ (s_0796) + Met-Ala (s_4143) ⇌ H+ (s_0794) + Met-Ala (s_4144) | cytoplasm | - | DAL5 [YJR152W] or PTR2 [YKR093W] | -
O-Phospho-L-serine transport in via proton symport | H+ (s_0796) + 3-phospho-serine (s_4147) ⇌ 3-phospho-serine (s_0259) + H+ (s_0794) | cytoplasm | - | - | -
GMP transport via proton symport | H+ (s_0796) + GMP (s_4148) ⇌ GMP (s_0782) + H+ (s_0794) | cytoplasm | - | - | -
myo-inositol phosphate transport via diffusion (extracellular to periplasm) | myo-inositol hexakisphosphate (s_4149) ⇌ myo-inositol hexakisphosphate (s_1158) | cytoplasm | - | - | -
D-glucose 6-phosphate transport | D-glucose 6-phosphate (s_4150) ⇌ D-glucose 6-phosphate (s_0568) | cytoplasm | - | - | -
UMP transport | UMP (s_4151) ⇌ UMP (s_1545) | cytoplasm | - | - | -
Phosphoenolpyruvate transport in via proton symport | H+ (s_0796) + phosphoenolpyruvate (s_4152) ⇌ H+ (s_0794) + phosphoenolpyruvate (s_1360) | cytoplasm | - | - | -
Mannose 6-phosphate transport via diffusion (extracellular to periplasm) | D-mannose 6-phosphate (s_4153) ⇌ D-mannose 6-phosphate (s_0574) | cytoplasm | - | - | -
6-Phospho-D-gluconate transport in/out via proton symport | H+ (s_0796) + 6-phospho-D-gluconate (s_4155) ⇌ 6-phospho-D-gluconate (s_0340) + H+ (s_0794) | cytoplasm | - | - | -
MAN1P transport in/out via proton symport | H+ (s_0796) + D-mannose 1-phosphate (s_4156) ⇌ D-mannose 1-phosphate (s_0573) + H+ (s_0794) | cytoplasm | - | - | -
Pyrophosphate transport in via proton symport | 2 H+ (s_0796) + diphosphate (s_4157) ⇌ diphosphate (s_0633) + 2 H+ (s_0794) | cytoplasm | - | - | -
Choline phosphate intracellular transport | choline phosphate (s_4158) ⇌ choline phosphate (s_0514) | cytoplasm | - | - | -
thiosulfate transport | thiosulfate (s_4159) ⇌ thiosulfate (s_4113) | cytoplasm | - | - | -
AMP transport in/out via proton symport | H+ (s_0796) + AMP (s_4160) ⇌ AMP (s_0423) + H+ (s_0794) | cytoplasm | - | - | -
23cAMP transport via diffusion (extracellular to periplasm) | 2',3'-cyclic AMP (s_4161) ⇌ 2',3'-cyclic AMP (s_0131) | cytoplasm | - | - | -
Adenosine- 2'-Monophosphate transport in via proton symport | H+ (s_0796) + adenosine 2'-phosphate (s_4162) ⇌ adenosine 2'-phosphate (s_0389) + H+ (s_0794) | cytoplasm | - | - | -
CMP transport in/out via proton symport | H+ (s_0796) + CMP (s_4163) ⇌ CMP (s_0526) + H+ (s_0794) | cytoplasm | - | - | -
D-glucosamine transport via diffusion (extracellular to periplasm) | D-Glucosamine (s_4164) ⇌ D-Glucosamine (s_3953) | cytoplasm | - | - | -
Dihydroxyacetone transport via facilitated diffusion | glycerone (s_4167) ⇌ glycerone (s_0771) | cytoplasm | - | - | -
Ala-Leu transport via proton symport (extracellular to cytosol) | H+ (s_0796) + Ala-Leu (s_4168) ⇌ H+ (s_0794) + Ala-Leu (s_4169) | cytoplasm | - | DAL5 [YJR152W] or PTR2 [YKR093W] | -
L-alanylglycine transport via proton antiport | H+ (s_0796) + Ala-Gly (s_4170) ⇌ H+ (s_0794) + Ala-Gly (s_4171) | cytoplasm | - | DAL5 [YJR152W] or PTR2 [YKR093W] | -
N-acetyl-L-glutamate transport | N-acetyl-L-glutamate (s_4172) ⇌ N-acetyl-L-glutamate (s_4173) | cytoplasm | - | - | -
Lipoamide transport via proton symport | H+ (s_0796) + lipoamide (s_4174) ⇌ H+ (s_0794) + lipoamide (s_4175) | cytoplasm | - | - | -
L-methionine S-oxide transport via diffusion (extracellular) | L-Methionine S-oxide (s_4176) ⇌ L-Methionine S-oxide (s_3837) | cytoplasm | - | - | -
Cysteamine transport via proton antiport | H+ (s_0796) + cysteamine (s_4074) ⇌ H+ (s_0794) + cysteamine (s_4073) | cytoplasm | - | - | -
Ca(2+) transport | H+ (s_0796) + Ca(2+) (s_4199) ⇌ H+ (s_0794) + Ca(2+) (s_3880) | cytoplasm | - | SMF1 [YOL122C] | -
chloride transport | chloride (s_4200) ⇌ chloride (s_3778) | cytoplasm | - | BOR1 [YNL275W] | -
Cu2(+) transport | H+ (s_0796) + Cu2(+) (s_4201) ⇌ H+ (s_0794) + Cu2(+) (s_4019) | cytoplasm | - | SMF1 [YOL122C] | -
Mn(2+) transport | H+ (s_0796) + Mn(2+) (s_4202) ⇌ H+ (s_0794) + Mn(2+) (s_3801) | cytoplasm | - | ALR1 [YOL130W] | -
Zn(2+) transport | H+ (s_0796) + Zn(2+) (s_4203) ⇌ H+ (s_0794) + Zn(2+) (s_3822) | cytoplasm | - | ZRT1 [YGL255W] or ZRT2 [YLR130C] | -
Mg(2+) transport | H+ (s_0796) + Mg(2+) (s_4204) ⇌ H+ (s_0794) + Mg(2+) (s_4013) | cytoplasm | - | HIP1 [YGR191W] or ALR1 [YOL130W] | -
ethyl hexanoate transport | ethyl hexanoate (s_4221) ⇌ ethyl hexanoate (s_4226) | cytoplasm | - | - | -
ethyl octanoate transport | ethyl octanoate (s_4222) ⇌ ethyl octanoate (s_4227) | cytoplasm | - | - | -
ethyl butanoate transport | ethyl butanoate (s_4223) ⇌ ethyl butanoate (s_4228) | cytoplasm | - | - | -
hexyl acetate transport | hexyl acetate (s_4224) → hexyl acetate (s_4229) | cytoplasm | - | - | -
ethyl decanoate transport | ethyl decanoate (s_4225) → ethyl decanoate (s_4230) | cytoplasm | - | - | -
propanal transport, cytosol | propanal (s_4232) ⇌ propanal (s_4236) | cytoplasm | - | - | -
1-propyl alcohol transport, cytosol | propanol (s_4233) ⇌ propanol (s_4237) | cytoplasm | - | - | -
methional transport, cytosol | methional (s_4238) ⇌ methional (s_4242) | cytoplasm | - | - | -
methionol transport, cytosol | methionol (s_4239) ⇌ methionol (s_4243) | cytoplasm | - | - | -
(4-hydroxyphenyl)acetaldehyde transport, cytosol | (4-hydroxyphenyl)acetaldehyde (s_4244) ⇌ (4-hydroxyphenyl)acetaldehyde (s_4248) | cytoplasm | - | - | -
tyrosol transport, cytosol | tyrosol (s_4245) ⇌ tyrosol (s_4249) | cytoplasm | - | - | -
tyrosyl acetate transport | tyrosyl acetate (s_4254) → tyrosyl acetate (s_4255) | cytoplasm | - | - | -
methionyl acetate transport | methionyl acetate (s_4256) → methionyl acetate (s_4257) | cytoplasm | - | - | -
propyl acetate transport | propyl acetate (s_4258) → propyl acetate (s_4259) | cytoplasm | - | - | -
ethyl-(2S)-lactate transport | ethyl (2S)-lactate (s_4271) ⇌ ethyl (2S)-lactate (s_4270) | cytoplasm | - | - | -
ethyl-(2R)-lactate transport | ethyl (2R)-lactate (s_4273) ⇌ ethyl (2R)-lactate (s_4272) | cytoplasm | - | - | -
diethyl-succinate transport | diethyl succinate (s_4274) ⇌ diethyl succinate (s_4275) | cytoplasm | - | - | -
monoethyl-succinate transport | monoethyl succinate (s_4276) ⇌ monoethyl succinate (s_4277) | cytoplasm | - | - | -
ethyl-benzoate transport | ethyl benzoate (s_4278) ⇌ ethyl benzoate (s_4279) | cytoplasm | - | - | -
ethyl-pyruvate transport | ethyl pyruvate (s_4280) ⇌ ethyl pyruvate (s_4281) | cytoplasm | - | - | -
benzyl-acetate transport | benzyl acetate (s_4288) ⇌ benzyl acetate (s_4289) | cytoplasm | - | - | -
ethyl-isobutyrate transport | ethyl isobutyrate (s_4286) ⇌ ethyl isobutyrate (s_4287) | cytoplasm | - | - | -
ethyl-2-methylbutyrate transport | ethyl 2-methylbutyrate (s_4283) ⇌ ethyl 2-methylbutyrate (s_4284) | cytoplasm | - | - | -
spermidine excretion | spermidine (s_1439) → spermidine (s_1440) | cytoplasm | - | TPO5 [YKL174C] | - Closed in the default model.
spermidine transport | H+ (s_0794) + spermidine (s_1440) ⇌ H+ (s_0796) + spermidine (s_1439) | cytoplasm | - | AGP2 [YBR132C] or DUR3 [YHL016C] or GAP1 [YKR039W] or TPO1 [YLL028W] or TPO4 [YOR273C] or SAM3 [YPL274W] | -

Subsystem: Transport [c, e]